693988.0 (lanl/friendlyNets): Pantothenate and CoA biosynthesis
Organism: Bilophila sp. 4_1_30
12 reactions and 9 genes.
The model file names no subsystems; reactions are grouped by the subsystem or pathway that their identifiers have in BiGG, VMH, KEGG or MetaCyc, so a group may be only a fragment of its pathway.

- apo-ACP + CoA <-> Adenosine 3-5-bisphosphate + ACP in the cytosol. CoA:apo-[acyl-carrier-protein] pantetheinephosphotransferase (EC 2.7.8.-, 2.7.8.7), encoded by EGW45162.1.
- ATP + PAN -> ADP + H+ + 4-phosphopantothenate in the cytosol. ATP:pantothenate 4'-phosphotransferase (EC 2.7.1.33), encoded by EGW44872.1.
- CTP + L-Cysteine + 4-phosphopantothenate -> (R)-4'-Phosphopantothenoyl-L-cysteine + PPi + CMP + 2 H+ in the cytosol. (R)-4'-Phosphopantothenate:L-cysteine ligase (EC 6.3.2.5), encoded by EGW45018.1 or EGW42998.1.
- H+ + (R)-4'-Phosphopantothenoyl-L-cysteine -> CO2 + Phosphopantetheine in the cytosol. N-[(R)-4'-Phosphopantothenoyl]-L-cysteine carboxy-lyase (EC 4.1.1.36), encoded by EGW45018.1 or EGW42998.1.
- Phosphopantetheine + ATP -> PPi + Dephospho-CoA in the cytosol. ATP:pantetheine-4'-phosphate adenylyltransferase (EC 2.7.7.3), encoded by EGW43020.1.
- Dephospho-CoA + ATP -> ADP + CoA + H+ in the cytosol. ATP:dephospho-CoA 3'-phosphotransferase (EC 2.7.1.24), encoded by EGW45606.1.
- ATP + L-Cysteine + 4-phosphopantothenate -> PPi + AMP + 2 H+ + (R)-4'-Phosphopantothenoyl-L-cysteine in the cytosol. (R)-4'-Phosphopantothenate:L-cysteine ligase (EC 6.3.2.5, 6.3.2.51), encoded by EGW45018.1 or EGW42998.1.
- N-Pantothenoylcysteine + ATP -> ADP + H+ + (R)-4'-Phosphopantothenoyl-L-cysteine in the cytosol. ATP:pantothenate 4'-phosphotransferase (EC 2.7.1.33), encoded by EGW44872.1.
- Pantetheine + ATP -> ADP + H+ + Phosphopantetheine in the cytosol. ATP:pantothenate 4'-phosphotransferase (EC 2.7.1.33, 2.7.1.34), encoded by EGW44872.1.
- ALCTT + NADPH + H+ <-> NADP + 2,3-Dihydroxy-isovalerate in the cytosol. 2,3-Dihydroxy-3-methylbutanoate:NADP+ oxidoreductase (isomerizing) (EC 1.1.1.86), encoded by EGW42767.1.
- 2,3-Dihydroxy-isovalerate -> 3-Methyl-2-oxobutanoate + H2O in the cytosol. 2,3-Dihydroxy-3-methylbutanoate hydro-lyase (EC 4.2.1.9), encoded by EGW42400.1.
- H2O + 3-Methyl-2-oxobutanoate + 5-10-Methylenetetrahydrofolate <-> 2-Dehydropantoate + Tetrahydrofolate in the cytosol. 5,10-Methylenetetrahydrofolate:3-methyl-2-oxobutanoate hydroxymethyltransferase (EC 2.1.2.11), encoded by EGW45988.1.